One subsystem of Clostridium difficile 630 (csbl/Jenior_CdifficileGENRE_2021), a genome-scale metabolic model of Clostridioides difficile 630: 3 reactions and 4 genes.
The model file names no subsystems; reactions are grouped by the subsystem or pathway that their identifiers have in BiGG, VMH, KEGG or MetaCyc, so a group may be only a fragment of its pathway.

1. 4-hydroxy-5-phenyltetrahydro-1,3-oxazin-2-one:NAD+ oxidoreductase, EC 1.1.1.1
   NAD + 4-Hydroxy-5-phenyltetrahydro-1,3-oxazin-2-one ⇌ NADH + H+ + 5-Phenyl-1,3-oxazinane-2,4-dione  (cytosol)
   Genes: 272563_._8_._peg_._3111 or 272563_._8_._peg_._3150 or 272563_._8_._peg_._3249 or 272563_._8_._peg_._354

2. alcophosphamide:NAD+ oxidoreductase, EC 1.1.1.1
   NADH + H+ + Aldophosphamide ⇌ NAD + Alcophosphamide  (cytosol)
   Genes: 272563_._8_._peg_._3111 or 272563_._8_._peg_._3150 or 272563_._8_._peg_._3249 or 272563_._8_._peg_._354

3. 2-phenyl-1,3-propanediol monocarbamate:NAD+ oxidoreductase, EC 1.1.1.1
   NAD + 2-Phenyl-1,3-propanediol monocarbamate ⇌ NADH + H+ + 3-Carbamoyl-2-phenylpropionaldehyde  (cytosol)
   Genes: 272563_._8_._peg_._3111 or 272563_._8_._peg_._3150 or 272563_._8_._peg_._3249 or 272563_._8_._peg_._354

Subsystem: Drug metabolism - cytochrome P450